Glycolysis/Gluconeogenesis in Escherichia coli str. K-12 substr. MG1655
Subsystem of iML1515_TGECKO (SchubertP/DeleteriousGenes), a genome-scale metabolic model of Escherichia coli str. K-12 substr. MG1655. It holds 49 reactions and 36 genes.

reaction | equation | compartment | EC | gene rule | PMID
G1PPpp_iso1: Glucose-1-phosphatase (iso1) | D-Glucose 1-phosphate [periplasm] + H2O [periplasm] + 0.597336 Alkaline phosphatase [periplasm] -> D-Glucose [periplasm] + Phosphate [periplasm] + flux forward coupling for R_G1PPpp [cytosol] | several | 3.1.3.10 | phoA | -
G1PPpp_iso2: Glucose-1-phosphatase (iso2) | D-Glucose 1-phosphate [periplasm] + H2O [periplasm] + 0.837163 Glucose-1-phosphatase [periplasm] -> D-Glucose [periplasm] + Phosphate [periplasm] + flux forward coupling for R_G1PPpp [cytosol] | several | 3.1.3.10 | agp | -
GLGC: Glucose-1-phosphate adenylyltransferase | ATP + D-Glucose 1-phosphate + H+ + 0.775666 Glucose-1-phosphate adenylyltransferase -> ADPglucose + Diphosphate + flux forward coupling for R_GLGC | cytosol | 2.7.7.27 | glgC | -
GLCS1: Glycogen synthase (ADPGlc) | ADPglucose + 2.03182 Glycogen synthase -> ADP + Glycogen + H+ | cytosol | 2.4.1.21 | glgA | -
GLBRAN2: 1,4-alpha-glucan branching enzyme (glycogen -> bglycogen) | Glycogen + 6.34533 1,4-alpha-glucan branching enzyme GlgB -> Branching glycogen | cytosol | 2.4.1.18 | glgB | -
GLDBRAN2: Glycogen debranching enzyme (bglycogen -> glycogen) | Branching glycogen + 0.819046 Glycogen debranching enzyme -> Glycogen | cytosol | 2.4.1.18 | glgX | -
GLCP_iso1: Glycogen phosphorylase (iso1) | Glycogen + Phosphate + 6.17965 Maltodextrin phosphorylase -> D-Glucose 1-phosphate | cytosol | - | malP | -
G1PP_iso1: Glucose-1-phosphatase (iso1) | D-Glucose 1-phosphate + H2O + 2.85828 Hexitol phosphatase A -> D-Glucose + Phosphate + flux forward coupling for R_G1PP | cytosol | 3.1.3.10 | hxpA | -
HEX1: Hexokinase (D-glucose:ATP) | ATP + D-Glucose + 4.49119 Glucokinase -> ADP + D-Glucose 6-phosphate + H+ + flux forward coupling for R_HEX1 | cytosol | 2.7.1.1, 2.7.1.2 | glk | -
PGI: Glucose-6-phosphate isomerase | D-Glucose 6-phosphate + 0.0757287 Glucose-6-phosphate isomerase -> D-Fructose 6-phosphate + flux forward coupling for R_PGI | cytosol | 5.3.1.9 | pgi | -
PGI_REV: Glucose-6-phosphate isomerase (rev) | D-Fructose 6-phosphate + 0.589001 Glucose-6-phosphate isomerase -> D-Glucose 6-phosphate + flux reverse coupling for R_PGI | cytosol | 5.3.1.9 | pgi | -
G6PP_iso1: Glucose-6-phosphate phosphatase (iso1) | D-Glucose 6-phosphate + H2O + 0.480659 Sugar phosphatase YbiV -> D-Glucose + Phosphate + flux forward coupling for R_G6PP | cytosol | 3.1.3.58, 3.1.3.9 | ybiV | -
G6PP_iso2: Glucose-6-phosphate phosphatase (iso2) | D-Glucose 6-phosphate + H2O + 1.53154 Hexitol phosphatase A -> D-Glucose + Phosphate + flux forward coupling for R_G6PP | cytosol | 3.1.3.58, 3.1.3.9 | hxpA | -
G6PP_iso3: Glucose-6-phosphate phosphatase (iso3) | D-Glucose 6-phosphate + H2O + 0.401002 Pyridoxal phosphate phosphatase YigL -> D-Glucose + Phosphate + flux forward coupling for R_G6PP | cytosol | 3.1.3.58, 3.1.3.9 | yigL | -
F6PA_iso1: Fructose 6-phosphate aldolase (iso1) | D-Fructose 6-phosphate + 0.508948 Fructose-6-phosphate aldolase 1 -> Dihydroxyacetone + Glyceraldehyde 3-phosphate + flux forward coupling for R_F6PA | cytosol | - | fsaA | -
F6PA_iso1_REV: Fructose 6-phosphate aldolase (rev) (iso1) | Dihydroxyacetone + Glyceraldehyde 3-phosphate + 0.508948 Fructose-6-phosphate aldolase 1 -> D-Fructose 6-phosphate + flux reverse coupling for R_F6PA | cytosol | - | fsaA | -
F6PA_iso2: Fructose 6-phosphate aldolase (iso2) | D-Fructose 6-phosphate + 0.661382 Fructose-6-phosphate aldolase 2 -> Dihydroxyacetone + Glyceraldehyde 3-phosphate + flux forward coupling for R_F6PA | cytosol | - | fsaB | -
F6PA_iso2_REV: Fructose 6-phosphate aldolase (rev) (iso2) | Dihydroxyacetone + Glyceraldehyde 3-phosphate + 0.661382 Fructose-6-phosphate aldolase 2 -> D-Fructose 6-phosphate + flux reverse coupling for R_F6PA | cytosol | - | fsaB | -
PFK_iso1: Phosphofructokinase (iso1) | ATP + D-Fructose 6-phosphate + 0.100349 ATP-dependent 6-phosphofructokinase isozyme 2 -> ADP + D-Fructose 1,6-bisphosphate + H+ + flux forward coupling for R_PFK | cytosol | 2.7.1.11 | pfkB | -
FBP_iso1: Fructose-bisphosphatase (iso1) | D-Fructose 1,6-bisphosphate + H2O + 2.8988 Fructose-1,6-bisphosphatase 2 class 2 -> D-Fructose 6-phosphate + Phosphate + flux forward coupling for R_FBP | cytosol | 3.1.3.11 | yggF | -
PFK_iso2: Phosphofructokinase (iso2) | ATP + D-Fructose 6-phosphate + 0.0138843 ATP-dependent 6-phosphofructokinase isozyme 1 -> ADP + D-Fructose 1,6-bisphosphate + H+ + flux forward coupling for R_PFK | cytosol | 2.7.1.11 | pfkA | -
FBP_iso2: Fructose-bisphosphatase (iso2) | D-Fructose 1,6-bisphosphate + H2O + 0.861688 Sugar phosphatase YidA -> D-Fructose 6-phosphate + Phosphate + flux forward coupling for R_FBP | cytosol | 3.1.3.11 | yidA | -
FBP_iso3: Fructose-bisphosphatase (iso3) | D-Fructose 1,6-bisphosphate + H2O + 3.91851 Fructose-1,6-bisphosphatase 1 class 2 -> D-Fructose 6-phosphate + Phosphate + flux forward coupling for R_FBP | cytosol | 3.1.3.11 | glpX | -
FBP_iso4: Fructose-bisphosphatase (iso4) | D-Fructose 1,6-bisphosphate + H2O + 2.23594 Fructose-1,6-bisphosphatase class 1 -> D-Fructose 6-phosphate + Phosphate + flux forward coupling for R_FBP | cytosol | 3.1.3.11 | fbp | -
FBA_iso1: Fructose-bisphosphate aldolase (iso1) | D-Fructose 1,6-bisphosphate + 0.927131 Fructose-bisphosphate aldolase class 1 -> Dihydroxyacetone phosphate + Glyceraldehyde 3-phosphate + flux forward coupling for R_FBA | cytosol | 4.1.2.13 | fbaB | -
TPI: Triose-phosphate isomerase | Dihydroxyacetone phosphate + 0.055795 Triosephosphate isomerase -> Glyceraldehyde 3-phosphate + flux forward coupling for R_TPI | cytosol | 5.3.1.1 | tpiA | -
GAPD: Glyceraldehyde-3-phosphate dehydrogenase | Glyceraldehyde 3-phosphate + Nicotinamide adenine dinucleotide + Phosphate + 0.233753 Glyceraldehyde-3-phosphate dehydrogenase A -> 3-Phospho-D-glyceroyl phosphate + H+ + Nicotinamide adenine dinucleotide - reduced + flux forward coupling for R_GAPD | cytosol | 1.2.1.12, 1.2.1.59 | gapA | -
PGK_REV: Phosphoglycerate kinase (rev) | 3-Phospho-D-glyceroyl phosphate + ADP + 0.230045 Phosphoglycerate kinase -> 3-Phospho-D-glycerate + ATP + flux reverse coupling for R_PGK | cytosol | 2.7.2.3 | pgk | -
PGK: Phosphoglycerate kinase | 3-Phospho-D-glycerate + ATP + 0.170404 Phosphoglycerate kinase -> 3-Phospho-D-glyceroyl phosphate + ADP + flux forward coupling for R_PGK | cytosol | 2.7.2.3 | pgk | -
GAPD_REV: Glyceraldehyde-3-phosphate dehydrogenase (rev) | 3-Phospho-D-glyceroyl phosphate + H+ + Nicotinamide adenine dinucleotide - reduced + 0.259726 Glyceraldehyde-3-phosphate dehydrogenase A -> Glyceraldehyde 3-phosphate + Nicotinamide adenine dinucleotide + Phosphate + flux reverse coupling for R_GAPD | cytosol | 1.2.1.12, 1.2.1.59 | gapA | -
TPI_REV: Triose-phosphate isomerase (rev) | Glyceraldehyde 3-phosphate + 1.30188 Triosephosphate isomerase -> Dihydroxyacetone phosphate + flux reverse coupling for R_TPI | cytosol | 5.3.1.1 | tpiA | -
FBA_iso1_REV: Fructose-bisphosphate aldolase (rev) (iso1) | Dihydroxyacetone phosphate + Glyceraldehyde 3-phosphate + 0.927131 Fructose-bisphosphate aldolase class 1 -> D-Fructose 1,6-bisphosphate + flux reverse coupling for R_FBA | cytosol | 4.1.2.13 | fbaB | -
FBA_iso2: Fructose-bisphosphate aldolase (iso2) | D-Fructose 1,6-bisphosphate + 0.215979 Fructose-bisphosphate aldolase class 2 -> Dihydroxyacetone phosphate + Glyceraldehyde 3-phosphate + flux forward coupling for R_FBA | cytosol | 4.1.2.13 | fbaA | -
FBA_iso2_REV: Fructose-bisphosphate aldolase (rev) (iso2) | Dihydroxyacetone phosphate + Glyceraldehyde 3-phosphate + 1.67983 Fructose-bisphosphate aldolase class 2 -> D-Fructose 1,6-bisphosphate + flux reverse coupling for R_FBA | cytosol | 4.1.2.13 | fbaA | -
PGM_iso1_REV: Phosphoglycerate mutase (rev) (iso1) | 3-Phospho-D-glycerate + 0.0507907 2,3-bisphosphoglycerate-dependent phosphoglycerate mutase -> D-Glycerate 2-phosphate + flux reverse coupling for R_PGM | cytosol | 5.4.2.1, 5.4.2.11, 5.4.2.12 | gpmA | -
ENO: Enolase | D-Glycerate 2-phosphate + 0.243538 Enolase -> H2O + Phosphoenolpyruvate + flux forward coupling for R_ENO | cytosol | 4.2.1.11 | eno | -
ENO_REV: Enolase (rev) | H2O + Phosphoenolpyruvate + 0.541196 Enolase -> D-Glycerate 2-phosphate + flux reverse coupling for R_ENO | cytosol | 4.2.1.11 | eno | -
PGM_iso1: Phosphoglycerate mutase (iso1) | D-Glycerate 2-phosphate + 0.0188114 2,3-bisphosphoglycerate-dependent phosphoglycerate mutase -> 3-Phospho-D-glycerate + flux forward coupling for R_PGM | cytosol | 5.4.2.1, 5.4.2.11, 5.4.2.12 | gpmA | -
PGM_iso2_REV: Phosphoglycerate mutase (rev) (iso2) | 3-Phospho-D-glycerate + 0.120571 2,3-bisphosphoglycerate-independent phosphoglycerate mutase -> D-Glycerate 2-phosphate + flux reverse coupling for R_PGM | cytosol | 5.4.2.1, 5.4.2.11, 5.4.2.12 | gpmM | -
PGM_iso2: Phosphoglycerate mutase (iso2) | D-Glycerate 2-phosphate + 0.120571 2,3-bisphosphoglycerate-independent phosphoglycerate mutase -> 3-Phospho-D-glycerate + flux forward coupling for R_PGM | cytosol | 5.4.2.1, 5.4.2.11, 5.4.2.12 | gpmM | -
PYK_iso1: Pyruvate kinase (iso1) | ADP + H+ + Phosphoenolpyruvate + 0.217944 Pyruvate kinase I -> ATP + Pyruvate + flux forward coupling for R_PYK | cytosol | 2.7.1.40 | pykF | -
PPS: Phosphoenolpyruvate synthase | ATP + H2O + Pyruvate + 3.1086 Phosphoenolpyruvate synthase -> AMP + 2 H+ + Phosphoenolpyruvate + Phosphate + flux forward coupling for R_PPS | cytosol | 2.7.9.2 | ppsA | -
PYK_iso2: Pyruvate kinase (iso2) | ADP + H+ + Phosphoenolpyruvate + 0.946509 Pyruvate kinase II -> ATP + Pyruvate + flux forward coupling for R_PYK | cytosol | 2.7.1.40 | pykA | -
PDH: Pyruvate dehydrogenase | Coenzyme A + Nicotinamide adenine dinucleotide + Pyruvate + 0.178672 Pyruvate dehydrogenase E1 component + 0.118489 Dihydrolipoyllysine-residue acetyltransferase component of pyruvate dehydrogenase complex + 0.0454336 Dihydrolipoyl dehydrogenase -> Acetyl-CoA + CO2 + Nicotinamide adenine dinucleotide - reduced + flux forward coupling for R_PDH | cytosol | 1.2.1.51, 1.2.4.1, 1.8.1.4, 2.3.1.12 | aceE and aceF and lpd | -
G1PP_iso2: Glucose-1-phosphatase (iso2) | D-Glucose 1-phosphate + H2O + 0.656397 Sugar phosphatase YidA -> D-Glucose + Phosphate + flux forward coupling for R_G1PP | cytosol | 3.1.3.10 | yidA | -
G1PP_iso3: Glucose-1-phosphatase (iso3) | D-Glucose 1-phosphate + H2O + 1.2884 Alpha-D-glucose 1-phosphate phosphatase YihX -> D-Glucose + Phosphate + flux forward coupling for R_G1PP | cytosol | 3.1.3.10 | yihX | -
GLCP_iso2: Glycogen phosphorylase (iso2) | Glycogen + Phosphate + 4.3046 Glycogen phosphorylase -> D-Glucose 1-phosphate | cytosol | - | glgP | -
GLCP2_iso1: Glycogen phosphorylase (iso1) | Branching glycogen + Phosphate + 4.11538 Maltodextrin phosphorylase -> D-Glucose 1-phosphate | cytosol | 2.4.1.1 | malP | -
GLCP2_iso2: Glycogen phosphorylase (iso2) | Branching glycogen + Phosphate + 1.93759 Glycogen phosphorylase -> D-Glucose 1-phosphate | cytosol | 2.4.1.1 | glgP | -